# Biosynthesis of various siderophores - Bacillus sp. 275
KEGG pathway bazs00975
Organism: Bacillus sp. 275 (Prokaryotes > Bacteria > Bacilli > Bacillus)
Projected from a reference pathway through KEGG orthologs, so not all of it need apply to this organism.
Class: Metabolism > Biosynthesis of other secondary metabolites

Reactions
  3-Dehydroshikimate => 3,4-Dihydroxybenzoate. 3-Dehydroshikimate <=> 3,4-Dihydroxybenzoate + H2O (R01627, EC 4.2.1.118). Catalysed by 3-dehydroshikimate dehydratase: BZ167_08030.
  Cadaverine + FADH2 + Oxygen <=> N-Hydroxycadaverine + FAD + H2O (R13598, EC 1.14.13.-). Catalysed by putrescine/cadaverine/1,3-diaminopropane N-hydroxylase: BZ167_04590.
